Generic genome-scale metabolic model of Homo sapiens (WalhoutLab/eFPA): Metabolism of xenobiotics by cytochrome P450
Organism: Homo sapiens
131 reactions and 103 genes.

- benzo[a]pyrene + H+ + NADPH + O2 → benzo[a]pyrene-9,10-oxide + H2O + NADP+ in the cytosol. HMR_6992 (EC 1.14.14.1), encoded by CYP3A43 or CYP3A5 or CYP2C18 or CYP1B1 or CYP2C9 or CYP2C8 or CYP1A1 or CYP3A4 or CYP3A7 or CYP2C19 or CYP3A7-CYP3A51P.
- benzo[a]pyrene-9,10-oxide → 9-hydroxybenzo[a]pyrene in the cytosol. HMR_6997, no gene assigned.
- 9-hydroxybenzo[a]pyrene + H+ + NADPH + O2 → 9-hydroxybenzo[a]pyrene-4,5-oxide + H2O + NADP+ in the cytosol. HMR_7000 (EC 1.14.14.1), encoded by CYP3A43 or CYP3A5 or CYP2C18 or CYP1B1 or CYP2C9 or CYP2C8 or CYP1A1 or CYP3A4 or CYP3A7 or CYP2C19 or CYP3A7-CYP3A51P.
- benzo[a]pyrene + H+ + NADPH + O2 → benzo[a]pyrene-7,8-oxide + H2O + NADP+ in the cytosol. HMR_6993 (EC 1.14.14.1), encoded by CYP3A43 or CYP3A5 or CYP2C18 or CYP1B1 or CYP2C9 or CYP2C8 or CYP1A1 or CYP3A4 or CYP3A7 or CYP2C19 or CYP3A7-CYP3A51P.
- benzo[a]pyrene-7,8-oxide + H2O ⇌ benzo[a]pyrene-7,8-diol in the cytosol. HMR_6996 (EC 3.3.2.9), encoded by EPHX1.
- benzo[a]pyrene-7,8-diol + GSH + H+ → 7,8-dihydro-7-hydroxy-8-S-glutathionyl-benzo[a]pyrene + H2O in the cytosol. HMR_6998 (EC 2.5.1.18), encoded by MGST1 or GSTO2 or GSTP1 or MGST2 or GSTT2 or GSTM1 or GSTM5 or GSTM3 or MGST3 or GSTO1 or GSTM4 or GSTA4 or GSTA3 or GSTA5 or GSTK1 or GSTM2 or GSTA1 or GSTA2.
- benzo[a]pyrene-7,8-diol + H+ + NADPH + O2 → benzo[a]pyrene-7,8-dihydrodiol-9,10-oxide + H2O + NADP+ in the cytosol. HMR_6999 (EC 1.14.14.1), encoded by CYP3A43 or CYP3A5 or CYP2C18 or CYP1B1 or CYP2C9 or CYP2C8 or CYP1A1 or CYP3A4 or CYP3A7 or CYP2C19 or CYP3A7-CYP3A51P.
- benzo[a]pyrene + H+ + NADPH + O2 → benzo[a]pyrene-4,5-oxide + H2O + NADP+ in the cytosol. HMR_6994 (EC 1.14.14.1), encoded by CYP3A43 or CYP3A5 or CYP2C18 or CYP1B1 or CYP2C9 or CYP2C8 or CYP1A1 or CYP3A4 or CYP3A7 or CYP2C19 or CYP3A7-CYP3A51P.
- 4,5-dihydro-4-hydroxy-5-S-glutathionyl-benzo[a]pyrene ⇌ benzo[a]pyrene-4,5-oxide + GSH + H+ in the cytosol. HMR_6995 (EC 2.5.1.18), encoded by MGST1 or GSTO2 or GSTP1 or MGST2 or GSTT2 or GSTM1 or GSTM5 or GSTM3 or MGST3 or GSTO1 or GSTM4 or GSTA4 or GSTA3 or GSTA5 or GSTK1 or GSTM2 or GSTA1 or GSTA2.
- (1R,2S)-naphthalene 1,2-oxide + GSH → (1R)-hydroxy-(2R)-glutathionyl-1,2-dihydronaphthalene + H+ in the cytosol. HMR_7003 (EC 2.5.1.18), encoded by MGST1 or GSTO2 or GSTP1 or MGST2 or GSTT2 or GSTM1 or GSTM5 or GSTM3 or MGST3 or GSTO1 or GSTM4 or GSTA4 or GSTA3 or GSTA5 or GSTK1 or GSTM2 or GSTA1 or GSTA2.
- (1S,2R)-naphthalene 1,2-oxide + GSH → (1S)-hydroxy-(2S)-glutathionyl-1,2-dihydronaphthalene + H+ in the cytosol. HMR_7013 (EC 2.5.1.18), encoded by MGST1 or GSTO2 or GSTP1 or MGST2 or GSTT2 or GSTM1 or GSTM5 or GSTM3 or MGST3 or GSTO1 or GSTM4 or GSTA4 or GSTA3 or GSTA5 or GSTK1 or GSTM2 or GSTA1 or GSTA2.
- aflatoxin B1-exo-8,9-epoxide + GSH + H+ → aflatoxin B1-exo-8,9-epoxide-GSH in the cytosol. HMR_7022 (EC 2.5.1.18), encoded by MGST1 or GSTO2 or GSTP1 or MGST2 or GSTT2 or GSTM1 or GSTM5 or GSTM3 or MGST3 or GSTO1 or GSTM4 or GSTA4 or GSTA3 or GSTA5 or GSTK1 or GSTM2 or GSTA1 or GSTA2.
- GSH + trichloroethene → hydrochloride + S-(1,2-dichlorovinyl)glutathione in the cytosol. HMR_7029 (EC 2.5.1.18), encoded by MGST1 or GSTO2 or GSTP1 or MGST2 or GSTT2 or GSTM1 or GSTM5 or GSTM3 or MGST3 or GSTO1 or GSTM4 or GSTA4 or GSTA3 or GSTA5 or GSTK1 or GSTM2 or GSTA1 or GSTA2.
- bromobenzene-3,4-oxide + GSH + H+ → 3,4-dihydro-3-hydroxy-4-S-glutathionyl bromobenzene in the cytosol. HMR_7041 (EC 2.5.1.18), encoded by MGST1 or GSTO2 or GSTP1 or MGST2 or GSTT2 or GSTM1 or GSTM5 or GSTM3 or MGST3 or GSTO1 or GSTM4 or GSTA4 or GSTA3 or GSTA5 or GSTK1 or GSTM2 or GSTA1 or GSTA2.
- bromobenzene-2,3-oxide + GSH + H+ → 2,3-dihydro-2-S-glutathionyl-3-hydroxy bromobenzene in the cytosol. HMR_7050 (EC 2.5.1.18), encoded by MGST1 or GSTO2 or GSTP1 or MGST2 or GSTT2 or GSTM1 or GSTM5 or GSTM3 or MGST3 or GSTO1 or GSTM4 or GSTA4 or GSTA3 or GSTA5 or GSTK1 or GSTM2 or GSTA1 or GSTA2.
- 1-nitronaphthalene-5,6-oxide + GSH + H+ → 1-nitro-5-hydroxy-6-glutathionyl-5,6-dihydronaphthalene in the cytosol. HMR_7079 (EC 2.5.1.18), encoded by MGST1 or GSTO2 or GSTP1 or MGST2 or GSTT2 or GSTM1 or GSTM5 or GSTM3 or MGST3 or GSTO1 or GSTM4 or GSTA4 or GSTA3 or GSTA5 or GSTK1 or GSTM2 or GSTA1 or GSTA2.
- 1-nitronaphthalene-5,6-oxide + GSH + H+ → 1-nitro-5-glutathionyl-6-hydroxy-5,6-dihydronaphthalene in the cytosol. HMR_7080 (EC 2.5.1.18), encoded by MGST1 or GSTO2 or GSTP1 or MGST2 or GSTT2 or GSTM1 or GSTM5 or GSTM3 or MGST3 or GSTO1 or GSTM4 or GSTA4 or GSTA3 or GSTA5 or GSTK1 or GSTM2 or GSTA1 or GSTA2.
- 1-nitronaphthalene-7,8-oxide + GSH + H+ → 1-nitro-7-hydroxy-8-glutathionyl-7,8-dihydronaphthalene in the cytosol. HMR_7083 (EC 2.5.1.18), encoded by MGST1 or GSTO2 or GSTP1 or MGST2 or GSTT2 or GSTM1 or GSTM5 or GSTM3 or MGST3 or GSTO1 or GSTM4 or GSTA4 or GSTA3 or GSTA5 or GSTK1 or GSTM2 or GSTA1 or GSTA2.
- 1-nitronaphthalene-7,8-oxide + GSH + H+ → 1-nitro-7-glutathionyl-8-hydroxy-7,8-dihydronaphthalene in the cytosol. HMR_7084 (EC 2.5.1.18), encoded by MGST1 or GSTO2 or GSTP1 or MGST2 or GSTT2 or GSTM1 or GSTM5 or GSTM3 or MGST3 or GSTO1 or GSTM4 or GSTA4 or GSTA3 or GSTA5 or GSTK1 or GSTM2 or GSTA1 or GSTA2.
- 2,2-dichloroacetaldehyde + GSH + H+ → S-(2,2-dichloro-1-hydroxy)ethyl glutathione in the cytosol. HMR_7089 (EC 2.5.1.18), encoded by MGST1 or GSTO2 or GSTP1 or MGST2 or GSTT2 or GSTM1 or GSTM5 or GSTM3 or MGST3 or GSTO1 or GSTM4 or GSTA4 or GSTA3 or GSTA5 or GSTK1 or GSTM2 or GSTA1 or GSTA2.
- 1,1-dichloroethylene epoxide + GSH → 2-(S-glutathionyl)acetyl chloride + hydrochloride in the cytosol. HMR_7092 (EC 2.5.1.18), encoded by MGST1 or GSTO2 or GSTP1 or MGST2 or GSTT2 or GSTM1 or GSTM5 or GSTM3 or MGST3 or GSTO1 or GSTM4 or GSTA4 or GSTA3 or GSTA5 or GSTK1 or GSTM2 or GSTA1 or GSTA2.
- 2-(S-glutathionyl)acetyl chloride + GSH → 2-(S-glutathionyl)acetyl glutathione + hydrochloride in the cytosol. HMR_7093 (EC 2.5.1.18), encoded by MGST1 or GSTO2 or GSTP1 or MGST2 or GSTT2 or GSTM1 or GSTM5 or GSTM3 or MGST3 or GSTO1 or GSTM4 or GSTA4 or GSTA3 or GSTA5 or GSTK1 or GSTM2 or GSTA1 or GSTA2.
- 2-(S-glutathionyl)acetyl glutathione + H2O → 2-S-glutathionyl acetate + GSH in the cytosol. HMR_7095, no gene assigned.
- chloroacetyl chloride + GSH → hydrochloride + S-(2-chloroacetyl)glutathione in the cytosol. HMR_7097 (EC 2.5.1.18), encoded by MGST1 or GSTO2 or GSTP1 or MGST2 or GSTT2 or GSTM1 or GSTM5 or GSTM3 or MGST3 or GSTO1 or GSTM4 or GSTA4 or GSTA3 or GSTA5 or GSTK1 or GSTM2 or GSTA1 or GSTA2.
- 2-bromoacetaldehyde + GSH → 2 H+ + hydrobromic acid + S-(formylmethyl)glutathione in the cytosol. HMR_7100 (EC 2.5.1.18), encoded by MGST1 or GSTO2 or GSTP1 or MGST2 or GSTT2 or GSTM1 or GSTM5 or GSTM3 or MGST3 or GSTO1 or GSTM4 or GSTA4 or GSTA3 or GSTA5 or GSTK1 or GSTM2 or GSTA1 or GSTA2.
- 3 H+ + S-(formylmethyl)glutathione → S-(2-hydroxyethyl)glutathione in the cytosol. HMR_7106, no gene assigned.
- 1,2-dibromoethane + GSH → glutathione episulfonium ion + 2 H+ + 2 hydrobromic acid in the cytosol. HMR_7103, encoded by MGST1 or GSTO2 or GSTP1 or MGST2 or GSTT2 or GSTT2B or GSTM1 or GSTM5 or GSTM3 or MGST3 or GSTO1 or GSTM4 or GSTA4 or GSTA3 or GSTA5 or GSTK1 or GSTM2 or GSTA1 or GSTA2.
- glutathione episulfonium ion + H2O → S-(2-hydroxyethyl)glutathione in the cytosol. HMR_7104, no gene assigned.
- 2-(S-glutathionyl)acetyl chloride + H2O → 2-S-glutathionyl acetate + chloride + H+ in the cytosol. HMR_7094, no gene assigned.
- H2O + hypochlorite ⇌ chloride + H+ + H2O2 in the cytosol. HMR_6535 (EC 1.11.1.7), encoded by PRDX6 or EPX or PXDN or PXDNL or LPO. PMID 10753880.
- H+ + NADPH + naphthalene + O2 → (1R,2S)-naphthalene 1,2-oxide + H2O + NADP+ in the cytosol. HMR_7001 (EC 1.14.14.1), encoded by CYP3A43 or CYP3A5 or CYP2C18 or CYP1B1 or CYP2C9 or CYP2C8 or CYP1A1 or CYP3A4 or CYP3A7 or CYP2C19 or CYP3A7-CYP3A51P.
- (1R,2S)-naphthalene 1,2-oxide + H2O → 1,2-dihydronaphthalene-1,2-diol in the cytosol. HMR_7004 (EC 3.3.2.9), encoded by EPHX1.
- 1,2-dihydronaphthalene-1,2-diol + NADP+ → H+ + NADPH + naphthalene-1,2-diol in the cytosol. HMR_7005 (EC 1.3.1.20), encoded by DHDH or AKR1C2 or AKR1C1 or AKR1C3 or AKR1C4.
- naphthalene-1,2-diol → 1,2-naphthoquinone + 2 H+ in the cytosol. HMR_7006, no gene assigned.
- 1,2-dihydronaphthalene-1,2-diol + H+ + NADPH + O2 → 1,2-dihydroxy-3,4-epoxy-1,2,3,4-tetrahydronaphthalene + H2O + NADP+ in the cytosol. HMR_7007, no gene assigned.
- (1R,2S)-naphthalene 1,2-oxide → 1-naphthol in the cytosol. HMR_7008, no gene assigned.
- 1-naphthol + H+ + NADPH + O2 → 1,4-dihydroxynaphthalene + H2O + NADP+ in the cytosol. HMR_7009, no gene assigned.
- 1,4-dihydroxynaphthalene → 1,4-naphthoquinone + 2 H+ in the cytosol. HMR_7010, no gene assigned.
- (1R,2S)-naphthalene 1,2-oxide → 2-naphthol in the cytosol. HMR_7011, no gene assigned.
- 2-naphthol + H+ + NADPH + O2 → H2O + NADP+ + naphthalene-1,2-diol in the cytosol. HMR_7012, no gene assigned.
- H+ + NADPH + naphthalene + O2 → (1S,2R)-naphthalene 1,2-oxide + H2O + NADP+ in the cytosol. HMR_7002 (EC 1.14.14.1), encoded by CYP3A43 or CYP3A5 or CYP2C18 or CYP1B1 or CYP2C9 or CYP2C8 or CYP1A1 or CYP3A4 or CYP3A7 or CYP2C19 or CYP3A7-CYP3A51P.
- (1S,2R)-naphthalene 1,2-oxide + H2O → 1,2-dihydronaphthalene-1,2-diol in the cytosol. HMR_7014 (EC 3.3.2.9), encoded by EPHX1.
- (1S,2R)-naphthalene 1,2-oxide → 1-naphthol in the cytosol. HMR_7015, no gene assigned.
- (1S,2R)-naphthalene 1,2-oxide → 2-naphthol in the cytosol. HMR_7016, no gene assigned.
- aflatoxin B1 + H+ + NADPH + O2 → aflatoxin Q1 + H2O + NADP+ in the cytosol. HMR_7017 (EC 1.14.14.1), encoded by CYP3A43 or CYP3A5 or CYP2C18 or CYP1B1 or CYP2C9 or CYP2C8 or CYP1A1 or CYP3A4 or CYP3A7 or CYP2C19.
- aflatoxin B1 + H+ + NADPH + O2 → aflatoxin M1 + H2O + NADP+ in the cytosol. HMR_7018 (EC 1.14.14.1), encoded by CYP1A2.
- aflatoxin M1 + H+ + NADPH + O2 ⇌ aflatoxin M1-8,9-epoxide + H2O + NADP+ in the cytosol. HMR_7019 (EC 1.14.14.1), encoded by CYP3A43 or CYP3A5 or CYP2C18 or CYP1B1 or CYP2C9 or CYP2C8 or CYP1A1 or CYP3A4 or CYP3A7 or CYP2C19.
- aflatoxin B1 + H+ + NADPH + O2 → aflatoxin B1-endo-8,9-epoxide + H2O + NADP+ in the cytosol. HMR_7020 (EC 1.14.14.1), encoded by CYP1A2.
- aflatoxin B1 + H+ + NADPH + O2 → aflatoxin B1-exo-8,9-epoxide + H2O + NADP+ in the cytosol. HMR_7021 (EC 1.14.14.1), encoded by CYP3A43 or CYP3A5 or CYP2C18 or CYP1B1 or CYP2C9 or CYP2C8 or CYP1A1 or CYP3A4 or CYP3A7 or CYP2C19 or CYP3A7-CYP3A51P.
- aflatoxin B1-exo-8,9-epoxide + H2O → aflatoxin B1 diol in the cytosol. HMR_7023 (EC 3.3.2.9), encoded by EPHX1.
- aflatoxin B1 diol → aflatoxin B1 dialdehyde + H+ in the cytosol. HMR_7024, no gene assigned.
- aflatoxin B1 dialdehyde + 2 H+ → 1,2,3,4-tetrahydro-alpha,7-dihydroxy-beta-(hydroxymethyl)-9-methoxy-3,4-dioxocyclopenta[c][1]benzopyran-6-propanal in the cytosol. HMR_7025 (EC 1.1.1.11), encoded by AKR7A2 or AKR7A3.
- 1,2,3,4-tetrahydro-alpha,7-dihydroxy-beta-(hydroxymethyl)-9-methoxy-3,4-dioxocyclopenta[c][1]benzopyran-6-propanal + 3 H+ → 6-[2,3-dihydroxy-1-(hydroxymethyl)propyl]-1,2-dihydro-7-hydroxy-9-methoxy-cyclopenta[c][1]benzopyran-3,4-dione in the cytosol. HMR_7026 (EC 1.1.1.11), encoded by AKR7A2 or AKR7A3.
- aflatoxin B1 dialdehyde + 2 H+ → alpha-(1,2-dihydroxyethyl)-1,2,3,4-tetrahydro-7-hydroxy-9-methoxy-3,4-dioxocyclopenta[c][1]benzopyran-6-acetaldehyde in the cytosol. HMR_7027 (EC 1.1.1.11), encoded by AKR7A2 or AKR7A3.
- alpha-(1,2-dihydroxyethyl)-1,2,3,4-tetrahydro-7-hydroxy-9-methoxy-3,4-dioxocyclopenta[c][1]benzopyran-6-acetaldehyde + 3 H+ → 6-[2,3-dihydroxy-1-(hydroxymethyl)propyl]-1,2-dihydro-7-hydroxy-9-methoxy-cyclopenta[c][1]benzopyran-3,4-dione in the cytosol. HMR_7028 (EC 1.1.1.11), encoded by AKR7A2 or AKR7A3.
- H+ + NADPH + O2 + trichloroethene → H2O + NADP+ + TAG epoxide in the cytosol. HMR_7030 (EC 1.14.14.1), encoded by CYP3A43 or CYP3A5 or CYP2C18 or CYP1B1 or CYP2C9 or CYP2C8 or CYP1A1 or CYP3A4 or CYP3A7 or CYP2C19 or CYP3A7-CYP3A51P.
- TAG epoxide → dichloroacetyl chloride in the cytosol. HMR_7031, no gene assigned.
- dichloroacetyl chloride + 2 NADPH + O2 → chloride + dichloroacetate + H2O + 2 NADP+ in the cytosol. HMR_7032, no gene assigned.
- H+ + NADPH + O2 + trichloroethene → chloral + H2O + NADP+ in the cytosol. HMR_7033 (EC 1.14.14.1), encoded by CYP3A43 or CYP3A5 or CYP2C18 or CYP1B1 or CYP2C9 or CYP2C8 or CYP1A1 or CYP3A4 or CYP3A7 or CYP2C19 or CYP3A7-CYP3A51P.
- chloral + H2O → chloral hydrate in the cytosol. HMR_7034, no gene assigned.
- chloral hydrate + NAD+ → 2 H+ + NADH + trichloroacetate in the cytosol. HMR_7035 (EC 1.2.1.5), encoded by ALDH3B1 or ALDH3A1 or ALDH3B2 or ALDH1A3.
- NADPH + trichloroacetate → chloride + dichloroacetate + NADP+ in the cytosol. HMR_7037, no gene assigned.
- chloral hydrate + H+ + NADH → H2O + NAD+ + trichloroethanol in the cytosol. HMR_7038 (EC 1.1.1.1), encoded by ADHFE1 or ADH6 or ADH1A or ADH7 or ADH1B or ADH5 or ADH4 or ADH1C.
- H+ + 2 NADPH + 2 O2 + trichloroethanol → 3 H2O + 2 NADP+ + trichloroacetate in the cytosol. HMR_7036 (EC 1.14.14.1), encoded by CYP3A43 or CYP3A5 or CYP2C18 or CYP1B1 or CYP2C9 or CYP2C8 or CYP1A1 or CYP3A4 or CYP3A7 or CYP2C19 or CYP3A7-CYP3A51P.
- trichloroethanol + UDP-glucuronate → H+ + trichloroethanol glucuronide + UDP in the cytosol. HMR_7039 (EC 2.4.1.17), encoded by UGT2B10 or UGT2A3 or UGT2B28 or UGT3A1 or UGT2B4 or UGT1A6 or UGT3A2 or UGT2B7 or UGT2A1 or UGT2B15 or UGT2B17 or UGT2B11 or UGT1A5 or UGT1A9 or UGT1A1 or ENSG00000242366 or UGT1A10 or UGT1A3 or UGT1A7 or UGT1A4.
- bromobenzene + H+ + NADPH + O2 → bromobenzene-3,4-oxide + H2O + NADP+ in the cytosol. HMR_7040 (EC 1.14.14.1), encoded by CYP3A43 or CYP3A5 or CYP2C18 or CYP1B1 or CYP2C9 or CYP2C8 or CYP1A1 or CYP3A4 or CYP3A7 or CYP2C19 or CYP3A7-CYP3A51P.
- bromobenzene-3,4-oxide + H2O → bromobenzene-3,4-dihydrodiol in the cytosol. HMR_7042 (EC 3.3.2.9), encoded by EPHX1.
- bromobenzene-3,4-dihydrodiol → 4-bromocatechol + 2 H+ in the cytosol. HMR_7047, no gene assigned.
- 4-bromocatechol → 4-bromo-3,5-cyclohexadiene-1,2-dione + 2 H+ in the cytosol. HMR_7046, no gene assigned.
- bromobenzene-3,4-oxide → 4-bromophenol in the cytosol. HMR_7043, no gene assigned.
- 4-bromophenol + H+ + NADPH + O2 → 4-bromophenol-2,3-epoxide + H2O + NADP+ in the cytosol. HMR_7044 (EC 1.14.14.1), encoded by CYP2E1.
- 4-bromophenol-2,3-epoxide → 4-bromocatechol in the cytosol. HMR_7045, no gene assigned.
- bromobenzene + H+ + NADPH + O2 ⇌ bromobenzene-2,3-oxide + H2O + NADP+ in the cytosol. HMR_7048 (EC 1.14.14.1), encoded by CYP3A43 or CYP3A5 or CYP2C18 or CYP1B1 or CYP2C9 or CYP2C8 or CYP1A1 or CYP3A4 or CYP3A7 or CYP2C19 or CYP3A7-CYP3A51P.
- 2-bromophenol ⇌ bromobenzene-2,3-oxide in the cytosol. HMR_7049, no gene assigned.
- bromobenzene-2,3-oxide + H2O → bromobenzene-2,3-dihydrodiol in the cytosol. HMR_7051 (EC 3.3.2.9), encoded by EPHX1.
- 7,12-dimethylbenz[a]anthracene + H+ + NADPH + O2 → 1a,11b-dihydro-4,9-dimethylbenz[a]anthra[3,4-b]oxirene + H2O + NADP+ in the cytosol. HMR_7052 (EC 1.14.14.1), encoded by CYP1B1.
- 1a,11b-dihydro-4,9-dimethylbenz[a]anthra[3,4-b]oxirene + H2O → trans-3,4-dihydro-3,4-dihydroxy-7,12-dimethylbenz[a]anthracene in the cytosol. HMR_7055 (EC 3.3.2.9), encoded by EPHX1.
- H+ + NADPH + O2 + trans-3,4-dihydro-3,4-dihydroxy-7,12-dimethylbenz[a]anthracene → (1aalpha,2beta,3alpha,11calpha)-1a,2,3,11c-tetrahydro-6,11-dimethylbenzo[6,7]phenanthro[3,4-b]oxirene-2,3-diol + H2O + NADP+ in the cytosol. HMR_7056 (EC 1.14.14.1), encoded by CYP3A43 or CYP3A5 or CYP2C18 or CYP1B1 or CYP2C9 or CYP2C8 or CYP1A1 or CYP3A4 or CYP3A7 or CYP2C19 or CYP3A7-CYP3A51P.
- 7,12-dimethylbenz[a]anthracene + H+ + NADPH + O2 → 7-hydroxymethyl-12-methylbenz[a]anthracene + H2O + NADP+ in the cytosol. HMR_7053 (EC 1.14.14.1), encoded by CYP3A43 or CYP3A5 or CYP2C18 or CYP1B1 or CYP2C9 or CYP2C8 or CYP1A1 or CYP3A4 or CYP3A7 or CYP2C19.
- 7-hydroxymethyl-12-methylbenz[a]anthracene + PAPS → 7-hydroxymethyl-12-methylbenz[a]anthracene sulfate + PAP in the cytosol. HMR_7057 (EC 2.8.2.14), encoded by SULT2A1.
- 7,12-dimethylbenz[a]anthracene + H+ + NADPH + O2 → 7,12-dimethylbenz[a]anthracene 5,6-oxide + H2O + NADP+ in the cytosol. HMR_7054 (EC 1.14.14.1), encoded by CYP3A43 or CYP3A5 or CYP2C18 or CYP1B1 or CYP2C9 or CYP2C8 or CYP1A1 or CYP3A4 or CYP3A7 or CYP2C19 or CYP3A7-CYP3A51P.
- 7,12-dimethylbenz[a]anthracene 5,6-oxide + H2O → trans-5,6-dihydro-5,6-dihydroxy-7,12-dimethylbenz[a]anthracene in the cytosol. HMR_7058 (EC 3.3.2.9), encoded by EPHX1.
- 4-(n-nitrosomethylamino)-1-(3-pyridyl)-1-butanone + H+ + NADPH → 4-(methylnitrosamino)-1-(3-pyridyl)-1-butanol + NADP+ in the cytosol. HMR_7059 (EC 1.1.1.146, 1.1.1.184, 1.3.1.20), encoded by DHDH or HSD11B1 or AKR1C2 or CBR1 or CBR3 or AKR1C1 or AKR1C3 or AKR1C4.
- 4-(methylnitrosamino)-1-(3-pyridyl)-1-butanol + H+ + NADPH + O2 → 1-(methylnitrosoamino)-4-(3-pyridinyl)-1,4-butanediol + H2O + NADP+ in the cytosol. HMR_7063, encoded by CYP2A13.
- 1-(methylnitrosoamino)-4-(3-pyridinyl)-1,4-butanediol → 5-(3-pyridyl)-2-hydroxytetrahydrofuran + N-nitrosomethanamine in the cytosol. HMR_7073, no gene assigned.
- 5-(3-pyridyl)-2-hydroxytetrahydrofuran + NADPH + O2 → gamma-hydroxy-3-pyridinebutanoate + H2O + NADP+ in the cytosol. HMR_7074, no gene assigned.
- 4-(methylnitrosamino)-1-(3-pyridyl)-1-butanol + H+ + NADPH + O2 → alpha-[3-[(hydroxymethyl)nitrosoamino]propyl]-3-pyridinemethanol + H2O + NADP+ in the cytosol. HMR_7064, encoded by CYP2A13.
- alpha-[3-[(hydroxymethyl)nitrosoamino]propyl]-3-pyridinemethanol → alpha-[3-(nitrosoamino)propyl]-3-pyridinemethanol + formaldehyde in the cytosol. HMR_7077, no gene assigned.
- alpha-[3-(nitrosoamino)propyl]-3-pyridinemethanol → 1-(3-pyridinyl)-1,4-butanediol + nitrogen in the cytosol. HMR_7075, no gene assigned.
- 1-(3-pyridinyl)-1,4-butanediol + NADPH + O2 → gamma-hydroxy-3-pyridinebutanoate + 2 H+ + H2O + NADP+ in the cytosol. HMR_7076, no gene assigned.
- 4-(methylnitrosamino)-1-(3-pyridyl)-1-butanol + UDP-glucuronate → 4-(methylnitrosamino)-1-(3-pyridyl)-1-butanol glucuronide + UDP in the cytosol. HMR_7065 (EC 2.4.1.17), encoded by UGT2B10 or UGT2A3 or UGT2B28 or UGT3A1 or UGT2B4 or UGT1A6 or UGT3A2 or UGT2B7 or UGT2A1 or UGT2B15 or UGT2B17 or UGT2B11 or UGT1A5 or UGT1A9 or UGT1A1 or ENSG00000242366 or UGT1A10 or UGT1A3 or UGT1A7 or UGT1A4.
- 4-(methylnitrosamino)-1-(3-pyridyl)-1-butanol + UDP-glucuronate → NNAL-N-glucuronide + UDP in the cytosol. HMR_7066 (EC 2.4.1.17), encoded by UGT2B10 or UGT2A3 or UGT2B28 or UGT3A1 or UGT2B4 or UGT1A6 or UGT3A2 or UGT2B7 or UGT2A1 or UGT2B15 or UGT2B17 or UGT2B11 or UGT1A5 or UGT1A9 or UGT1A1 or ENSG00000242366 or UGT1A10 or UGT1A3 or UGT1A7 or UGT1A4.
- 4-(methylnitrosamino)-1-(3-pyridyl)-1-butanol + H+ + NADPH + O2 → 4-(methylnitrosamino)-1-(3-pyridyl-N-oxide)-1-butanol + H2O + NADP+ in the cytosol. HMR_7067, no gene assigned.
- 4-(n-nitrosomethylamino)-1-(3-pyridyl)-1-butanone + H+ + NADPH + O2 → 4-[(hydroxymethyl)nitrosoamino]-1-(3-pyridinyl)-1-butanone + H2O + NADP+ in the cytosol. HMR_7060 (EC 1.14.14.1), encoded by CYP3A43 or CYP3A5 or CYP2C18 or CYP1B1 or CYP2C9 or CYP2C8 or CYP1A1 or CYP3A4 or CYP3A7 or CYP2C19 or CYP3A7-CYP3A51P.
- 4-[(hydroxymethyl)nitrosoamino]-1-(3-pyridinyl)-1-butanone → 4-(nitrosoamino)-1-(3-pyridinyl)-1-butanone + formaldehyde in the cytosol. HMR_7068, no gene assigned.
- 4-(nitrosoamino)-1-(3-pyridinyl)-1-butanone → 4-hydroxy-1-(3-pyridinyl)-1-butanone + nitrogen in the cytosol. HMR_7069, no gene assigned.
- 4-hydroxy-1-(3-pyridinyl)-1-butanone + NADPH + O2 → 3-succinoylpyridine + H+ + H2O + NADP+ in the cytosol. HMR_7070, no gene assigned.
- 4-(n-nitrosomethylamino)-1-(3-pyridyl)-1-butanone + H+ + NADPH + O2 → 4-hydroxy-4-(methylnitrosoamino)-1-(3-pyridinyl)-1-butanone + H2O + NADP+ in the cytosol. HMR_7061 (EC 1.14.14.1), encoded by CYP2D6 or CYP2E1 or CYP2A13 or CYP2A7 or CYP2A6.
- 4-hydroxy-4-(methylnitrosoamino)-1-(3-pyridinyl)-1-butanone → 4-oxo-1-(3-pyridyl)-1-butanone + N-nitrosomethanamine in the cytosol. HMR_7071, no gene assigned.
- 4-oxo-1-(3-pyridyl)-1-butanone + H+ + NADPH + O2 → 3-succinoylpyridine + H2O + NADP+ in the cytosol. HMR_7072, no gene assigned.
- 4-(n-nitrosomethylamino)-1-(3-pyridyl)-1-butanone + H+ + NADPH + O2 → 4-(methylnitrosamino)-1-(1-oxido-3-pyridinyl)-1-butanone + H2O + NADP+ in the cytosol. HMR_7062, no gene assigned.
- 1-nitronaphthalene + 2 H+ + NADPH + O2 → 1-nitronaphthalene-5,6-oxide + H2O + NADP+ in the cytosol. HMR_7078 (EC 1.14.14.1), encoded by CYP3A43 or CYP3A5 or CYP2C18 or CYP1B1 or CYP2C9 or CYP2C8 or CYP1A1 or CYP3A4 or CYP3A7 or CYP2C19 or CYP3A7-CYP3A51P.
- 1-nitronaphthalene-5,6-oxide + H2O → 1-nitro-5,6-dihydroxy-dihydronaphthalene in the cytosol. HMR_7081 (EC 3.3.2.9), encoded by EPHX1.
- 1-nitronaphthalene + 2 H+ + NADPH + O2 → 1-nitronaphthalene-7,8-oxide + H2O + NADP+ in the cytosol. HMR_7082 (EC 1.14.14.1), encoded by CYP3A43 or CYP3A5 or CYP2C18 or CYP1B1 or CYP2C9 or CYP2C8 or CYP1A1 or CYP3A4 or CYP3A7 or CYP2C19 or CYP3A7-CYP3A51P.
- 1-nitronaphthalene + 3 H+ → 1-nitrosonaphthalene + H2O in the cytosol. HMR_7085, no gene assigned.
- 1-nitrosonaphthalene + 2 H+ → N-hydroxy-1-aminonaphthalene in the cytosol. HMR_7086, no gene assigned.
- 2 H+ + N-hydroxy-1-aminonaphthalene → 1-naphthylamine + H2O in the cytosol. HMR_7087, no gene assigned.
- 1,1-dichloroethylene + H+ + NADPH + O2 → 2,2-dichloroacetaldehyde + H2O + NADP+ in the cytosol. HMR_7088 (EC 1.14.14.1), encoded by CYP3A43 or CYP3A5 or CYP2C18 or CYP1B1 or CYP2C9 or CYP2C8 or CYP1A1 or CYP3A4 or CYP3A7 or CYP2C19 or CYP3A7-CYP3A51P.
- 2,2-dichloroacetaldehyde + H2O → 2,2-dichloro-1,1-ethanediol in the cytosol. HMR_7090, no gene assigned.
- 1,1-dichloroethylene + H+ + NADPH + O2 → 1,1-dichloroethylene epoxide + H2O + NADP+ in the cytosol. HMR_7091 (EC 1.14.14.1), encoded by CYP3A43 or CYP3A5 or CYP2C18 or CYP1B1 or CYP2C9 or CYP2C8 or CYP1A1 or CYP3A4 or CYP3A7 or CYP2C19 or CYP3A7-CYP3A51P.
- 1,1-dichloroethylene + H+ + NADPH + O2 → chloroacetyl chloride + H2O + NADP+ in the cytosol. HMR_7096 (EC 1.14.14.1), encoded by CYP3A43 or CYP3A5 or CYP2C18 or CYP1B1 or CYP2C9 or CYP2C8 or CYP1A1 or CYP3A4 or CYP3A7 or CYP2C19 or CYP3A7-CYP3A51P.
- chloroacetyl chloride + H2O → chloride + chloroacetic acid + 2 H+ in the cytosol. HMR_7098, no gene assigned.
- 1,2-dibromoethane + NADPH + O2 → 2-bromoacetaldehyde + H2O + hydrobromic acid + NADP+ in the cytosol. HMR_7099 (EC 1.14.14.1), encoded by CYP2E1.
- PAPS + PNP → 4-nitrophenyl-sulfate + H+ + PAP in the cytosol. HMR_7688 (EC 2.8.2.1), encoded by SULT1A1 or SULT1A2 or SULT1A4 or SULT1A3.
- debrisoquin + H+ + NADPH + O2 → 4-hydroxy-debrisoquine + H2O + NADP+ in the cytosol. HMR_8032 (EC 1.14.13.-), encoded by CYP2C9 or CYP2C19.
- H+ + NADPH + O2 + PNP → 4-nitrocatechol + H2O + NADP+ in the cytosol. HMR_8034 (EC 1.14.13.-), encoded by CYP2E1.
- H+ + lauric acid + NADPH + O2 → 12-hydroxydodecanoic acid + H2O + NADP+ in the cytosol. HMR_8036 (EC 1.14.15.3), encoded by CYP4A22 or CYP4A11.
- H+ + myristic acid + NADPH + O2 → 14-hydroxytetradecanoic acid + H2O + NADP+ in the cytosol. HMR_8037 (EC 1.14.15.3), encoded by CYP4A22 or CYP4A11.
- H+ + NADPH + O2 + palmitate → 16-hydroxyhexadecanoic acid + H2O + NADP+ in the cytosol. HMR_8038 (EC 1.14.15.3), encoded by CYP4A22 or CYP4A11.
- coumarin + H+ + NADPH + O2 → H2O + NADP+ + umbelliferone in the cytosol. HMR_8040 (EC 1.14.14.1), encoded by CYP2A13 or CYP2A7 or CYP2A6.
- antipyrine + H+ + NADPH + 0.5 O2 → edaravone + methanol + NADP+ in the cytosol. HMR_8043 (EC 1.14.14.1), encoded by CYP2C18.
- H+ + NADPH + O2 + omeprazole → 5-hydroxy-omeprazole + H2O + NADP+ in the cytosol. HMR_8046 (EC 1.14.13.-), encoded by CYP2C19.
- H+ + NADPH + O2 + paclitaxel → 6-hydroxypaclitaxel + H2O + NADP+ in the cytosol. HMR_8049 (EC 1.14.14.1), encoded by CYP2C8.
- H+ + NADPH + O2 + tolbutamide → 4-hydroxy-tolbutamide + H2O + NADP+ in the cytosol. HMR_8052 (EC 1.14.13.-), encoded by CYP2C9.
- H+ + NADPH + nifedipine + O2 → H2O + hydroxy-nifedipine + NADP+ in the cytosol. HMR_8055 (EC 1.14.13.32), encoded by CYP3A4.
- ebastine + H+ + NADPH + O2 → H2O + hydroxylated-ebastine + NADP+ in the endoplasmic reticulum. HMR_8059 (EC 1.14.14.1), encoded by CYP4F12.
- H+ + limonene + NADPH + O2 → (-)-trans-carveol + H2O + NADP+ in the cytosol. HMR_8596 (EC 1.14.13.80), encoded by CYP2C9 or CYP2C19.
- H+ + limonene + NADPH + O2 → H2O + NADP+ + perillyl alcohol in the cytosol. HMR_8598, encoded by CYP2C9 or CYP2C19.
- (+)-alpha-pinene + H+ + NADPH + O2 → alpha-pinene-oxide + H2O + NADP+ in the cytosol. HMR_8601, encoded by CYP2C9 or CYP2C19.
- H+ + hypochlorite + nitrite ⇌ H2O + nitryl-chloride in the cytosol. HMR_6536 (EC 1.11.1.7), encoded by PRDX6 or EPX or PXDN or PXDNL or LPO. PMID 9450756.
- 4-nitrophenyl-phosphate + H2O → Pi + PNP in the extracellular. HMR_9569 (EC 3.1.3.1, 3.1.3.2, 3.1.3.41), encoded by ALDH3B1 or ACP3 or ACP5 or ACP2 or ACP4 or ACP1 or PXYLP1 or ALPL or ACP6 or ALPP or ALPG or ALPI or ALDH1A3. PMID 11797369, 1730777, 388794.

Genes: CYP3A43, CYP3A5, CYP2C18, CYP1B1, CYP2C9, CYP2C8, CYP1A1, CYP3A4, CYP3A7, CYP2C19, CYP3A7-CYP3A51P, MGST1, GSTO2, GSTP1, MGST2, GSTT2, GSTM1, GSTM5, GSTM3, MGST3, GSTO1, GSTM4, GSTA4, GSTA3, GSTA5, GSTK1, GSTM2, GSTA1, GSTA2, EPHX1, DHDH, AKR1C2, AKR1C1, AKR1C3, AKR1C4, CYP1A2, AKR7A2, AKR7A3, ALDH3B1, ALDH3A1, ALDH3B2, ALDH1A3, ADHFE1, ADH6, ADH1A, ADH7, ADH1B, ADH5, ADH4, ADH1C, UGT2B10, UGT2A3, UGT2B28, UGT3A1, UGT2B4, UGT1A6, UGT3A2, UGT2B7, UGT2A1, UGT2B15, UGT2B17, UGT2B11, UGT1A5, UGT1A9, UGT1A1, ENSG00000242366, UGT1A10, UGT1A3, UGT1A7, UGT1A4, CYP2E1, SULT2A1, HSD11B1, CBR1, CBR3, CYP2D6, CYP2A13, CYP2A7, CYP2A6, GSTT2B, SULT1A1, SULT1A2, SULT1A4, SULT1A3, CYP4A22, CYP4A11, CYP4F12, PRDX6, EPX, PXDN, PXDNL, LPO, ACP3, ACP5, ACP2, ACP4, ACP1, PXYLP1, ALPL, ACP6, ALPP, ALPG, ALPI